One subsystem of AGORA 1.03 Campylobacter curvus 525.92, a genome-scale metabolic model of Campylobacter curvus 525.92: 11 reactions and 10 genes.

reaction | equation | compartment | EC | gene rule | PMID
3-deoxy-D-arabino-heptulosonate 7-phosphate synthetase | D-Erythrose 4-phosphate + Water + Phosphoenolpyruvate -> 2-Dehydro-3-deoxy-D-arabino-heptonate 7-phosphate + hydrogenphosphate | cytosol | 2.5.1.54 | 360105.10.peg.1123 | -
3-dehydroquinate synthase | 2-Dehydro-3-deoxy-D-arabino-heptonate 7-phosphate -> 3-Dehydroquinate + hydrogenphosphate | cytosol | 4.2.3.4 | 360105.10.peg.987 | -
3-dehydroquinate dehydratase, irreversible | 3-Dehydroquinate -> 3-Dehydroshikimate + Water | cytosol | 4.2.1.10 | 360105.10.peg.1563 | -
shikimate dehydrogenase | 3-Dehydroshikimate + proton + Nicotinamide adenine dinucleotide phosphate - reduced <-> Nicotinamide adenine dinucleotide phosphate + Shikimate | cytosol | 1.1.1.25, 1.1.1.282 | 360105.10.peg.524 | -
shikimate kinase | ATP + Shikimate -> ADP + proton + Shikimate 5-phosphate | cytosol | 2.7.1.71 | 360105.10.peg.460 | -
3-phosphoshikimate 1-carboxyvinyltransferase | Phosphoenolpyruvate + Shikimate 5-phosphate <-> 5-O-(1-Carboxyvinyl)-3-phosphoshikimate + hydrogenphosphate | cytosol | 2.5.1.19 | 360105.10.peg.590 | -
chorismate synthase | 5-O-(1-Carboxyvinyl)-3-phosphoshikimate -> chorismate + hydrogenphosphate | cytosol | 4.2.3.5 | 360105.10.peg.2045 | -
chorismate mutase | chorismate -> Prephenate | cytosol | 5.4.99.5 | 360105.10.peg.1670 | -
L-arogenate:2-oxoglutarate aminotransferase | L-Arogenate + Oxaloacetate <-> L-aspartate(1-) + Prephenate | cytosol | - | 360105.10.peg.1669 | -
prephenate dehydratase | proton + Prephenate -> carbon dioxide + Water + keto-phenylpyruvate | cytosol | 4.2.1.51, 4.2.1.91 | 360105.10.peg.1670 | -
Phenylalanine Transaminase | 2-Oxoglutarate + L-phenylalanine <-> L-glutamate(1-) + keto-phenylpyruvate | cytosol | 2.6.1.1, 2.6.1.5, 2.6.1.57 | 360105.8.peg.1657 | -

Genes: 360105.10.peg.1670, 360105.10.peg.2045, 360105.10.peg.1123, 360105.10.peg.987, 360105.10.peg.1563, 360105.10.peg.1669, 360105.8.peg.1657, 360105.10.peg.590, 360105.10.peg.524, 360105.10.peg.460

Subsystem: Phenylalanine metabolism